SRR9205966.asm1 (Gibbons-Lab/2021_microbiome_course_data): Murein Recycling
Organism: an organism or community that the file does not name
23 reactions and 10 genes.
The model file names no subsystems; reactions are grouped by the subsystem or pathway that their identifiers have in BiGG, VMH, KEGG or MetaCyc, so a group may be only a fragment of its pathway.

1. L-alanyl-gamma-L-glutamate peptidase (LALGP), EC 3.4.13.18
   L-alanine-L-glutamate + H2O → L-Alanine + L-Glutamate  (cytosol)
   Genes: k141_14_48

2. Murein D,D-endopeptidase (murein3px4p) (periplasm) (MDDEP2pp)
   H2O + Two disacharide linked murein units, tripeptide crosslinked tetrapeptide (A2pm->D-ala) (middle of chain) → Two linked disacharide tetrapeptide and tripeptide murein units (uncrosslinked, middle of chain)  (periplasm)
   Genes: k141_49_63

3. Murein lytic transglycosylase (murein4p3p) (periplasm) (MLTGY2pp)
   Two linked disacharide tetrapeptide and tripeptide murein units (uncrosslinked, middle of chain) → N-Acetyl-D-glucosamine(anhydrous)N-Acetylmuramyl-tripeptide + N-Acetyl-D-glucosamine(anhydrous)N-Acetylmuramyl-tetrapeptide  (periplasm)
   Genes: k141_69_9

4. N-Acetyl-D-glucosamine(anhydrous)N-Acetylmuramyl-tripeptide amidase (periplasm) (AGM3PApp)
   N-Acetyl-D-glucosamine(anhydrous)N-Acetylmuramyl-tripeptide + H2O → L-alanine-D-glutamate-meso-2,6-diaminoheptanedioate + N-Acetyl-D-glucosamine(anhydrous)N-Acetylmuramic acid  (periplasm)
   Genes: k141_78_37

5. Tripeptide (LalaDgluMdap) transport via ABC system (periplasm) (3PEPTabcpp)
   L-alanine-D-glutamate-meso-2,6-diaminoheptanedioate [periplasm] + ATP [cytosol] + H2O [cytosol] → L-alanine-D-glutamate-meso-2,6-diaminoheptanedioate [cytosol] + ADP [cytosol] + H+ [cytosol] + Phosphate [cytosol]

6. UDP-N-acetylmuramate:L-alanyl-gamma-D-glutamyl-meso-diaminopimelate ligase (UM3PL)
   L-alanine-D-glutamate-meso-2,6-diaminoheptanedioate + ATP + UDP-N-acetylmuramate → ADP + H+ + Phosphate + UDP-N-acetylmuramoyl-L-alanyl-D-gamma-glutamyl-meso-2,6-diaminopimelate  (cytosol)
   Genes: k141_42_42

7. N-Acetyl-D-glucosamine(anhydrous)N-Acetylmuramyl-tetrapeptide amidase (periplasm) (AGM4PApp)
   N-Acetyl-D-glucosamine(anhydrous)N-Acetylmuramyl-tetrapeptide + H2O → L-alanine-D-glutamate-meso-2,6-diaminoheptanedioate-D-alanine + N-Acetyl-D-glucosamine(anhydrous)N-Acetylmuramic acid  (periplasm)
   Genes: k141_78_37

8. Tetrapeptide (LalaDgluMdapDala) transport via ABC system (periplasm) (4PEPTabcpp)
   L-alanine-D-glutamate-meso-2,6-diaminoheptanedioate-D-alanine [periplasm] + ATP [cytosol] + H2O [cytosol] → L-alanine-D-glutamate-meso-2,6-diaminoheptanedioate-D-alanine [cytosol] + ADP [cytosol] + H+ [cytosol] + Phosphate [cytosol]

9. Tetrapeptide L,D-carboxypeptidase (4PCP)
   L-alanine-D-glutamate-meso-2,6-diaminoheptanedioate-D-alanine + H2O → L-alanine-D-glutamate-meso-2,6-diaminoheptanedioate + D-Alanine  (cytosol)
   Genes: k141_57_112

10. UDP-N-acetylmuramate:L-alanyl-gamma-D-glutamyl-meso-diaminopimelate-D-alanine ligase (UM4PL)
   L-alanine-D-glutamate-meso-2,6-diaminoheptanedioate-D-alanine + ATP + UDP-N-acetylmuramate → ADP + H+ + Phosphate + UDP-N-acetylmuramoyl-L-alanyl-D-gamma-glutamyl-meso-2,6-diaminopimelate-D-alanine  (cytosol)
   Genes: k141_42_42

11. UDP-N-acetylmuramoyl-L-alanyl-D-gamma-glutamyl-meso-2,6-diaminopimelate-D-alanine L,D-carboxypeptidase (UM4PCP)
   H2O + UDP-N-acetylmuramoyl-L-alanyl-D-gamma-glutamyl-meso-2,6-diaminopimelate-D-alanine → D-Alanine + UDP-N-acetylmuramoyl-L-alanyl-D-gamma-glutamyl-meso-2,6-diaminopimelate  (cytosol)
   Genes: k141_57_112

12. GlcNAc-anhMurNAc tetrapeptide transport in via proton symport (periplasm) (AGM4Pt2pp)
   N-Acetyl-D-glucosamine(anhydrous)N-Acetylmuramyl-tetrapeptide [periplasm] + H+ [periplasm] → N-Acetyl-D-glucosamine(anhydrous)N-Acetylmuramyl-tetrapeptide [cytosol] + H+ [cytosol]

13. N-Acetyl-D-glucosamine(anhydrous)N-Acetylmuramyl-tetrapeptide beta -1,4-N-acetylglucosaminidase (AGM4PH)
   N-Acetyl-D-glucosamine(anhydrous)N-Acetylmuramyl-tetrapeptide + H2O → N-Acetyl-D-glucosamine + 1,6-anhydrous-N-Acetylmuramyl-tetrapeptide  (cytosol)
   Genes: k141_36_24

14. N-acetylglucosamine kinase (ACGAMK), EC 2.7.1.59
   N-Acetyl-D-glucosamine + ATP → N-Acetyl-D-glucosamine 6-phosphate + ADP + H+  (cytosol)

15. Anhydrous-N-Acetylmuramyl-tetrapeptide L,D-carboxypeptidase (AM4PCP)
   1,6-anhydrous-N-Acetylmuramyl-tetrapeptide + H2O → D-Alanine + 1,6-anhydrous-N-Acetylmuramyl-tripeptide  (cytosol)
   Genes: k141_57_112

16. Anhydrous-N-Acetylmuramyl-tripeptide amidase (AM3PA)
   1,6-anhydrous-N-Acetylmuramyl-tripeptide + H2O → L-alanine-D-glutamate-meso-2,6-diaminoheptanedioate + 1,6-anhydrous-N-Acetylmuramate  (cytosol)

17. 1,6-anhydrous-N-Acetylmuramate kinase (ANHMK)
   1,6-anhydrous-N-Acetylmuramate + ATP + H2O → N-acetylmuramate 6-phosphate + ADP + H+  (cytosol)

18. Murein D,D-endopeptidase (murein4px4px4p) (periplasm) (MDDEP4pp)
   H2O + Three disacharide linked murein units (tetrapeptide crosslinked tetrapeptide (A2pm->D-ala) & tetrapeptide corsslinked tetrapeptide (A2pm->D-ala)) (middle of chain) → Three disacharide linked murein units (tetrapeptide crosslinked tetrapeptide (A2pm->D-ala), one uncrosslinked tetrapaptide) (middle of chain)  (periplasm)
   Genes: k141_49_63

19. Murein lytic transglycosylase (murein4px4p4p) (periplasm) (MLTGY4pp)
   Three disacharide linked murein units (tetrapeptide crosslinked tetrapeptide (A2pm->D-ala), one uncrosslinked tetrapaptide) (middle of chain) → N-Acetyl-D-glucosamine(anhydrous)N-Acetylmuramyl-tetrapeptide + Two disacharide linked murein units, tetrapeptide corsslinked tetrapeptide (A2pm->D-ala) (middle of chain)  (periplasm)
   Genes: k141_69_9

20. Murein D,D-endopeptidase (murein4px4p) (periplasm) (MDDEP1pp)
   H2O + Two disacharide linked murein units, tetrapeptide corsslinked tetrapeptide (A2pm->D-ala) (middle of chain) → Two linked disacharide tetrapeptide murein units (uncrosslinked, middle of chain)  (periplasm)
   Genes: k141_49_63

21. Murein lytic transglycosylase (murein4p4p) (periplasm) (MLTGY1pp)
   Two linked disacharide tetrapeptide murein units (uncrosslinked, middle of chain) → 2 N-Acetyl-D-glucosamine(anhydrous)N-Acetylmuramyl-tetrapeptide  (periplasm)
   Genes: k141_69_9

22. Murein L,D-endopeptidase (murein3px3p) (periplasm) (MLDEP1pp)
   H2O + Two disacharide linked murein units, tripeptide crosslinked tripeptide (A2pm->A2pm) (middle of chain) → Two linked disacharide tripeptide murein units (uncrosslinked, middle of chain)  (periplasm)
   Genes: k141_30_75 or k141_43_99 or k141_75_63

23. Murein lytic transglycosylase (murein3p3p) (periplasm) (MLTGY3pp)
   Two linked disacharide tripeptide murein units (uncrosslinked, middle of chain) → 2 N-Acetyl-D-glucosamine(anhydrous)N-Acetylmuramyl-tripeptide  (periplasm)
   Genes: k141_69_9